AGORA 1.03 Acidaminococcus sp. D21: CoA synthesis
Organism: Acidaminococcus sp. D21
9 reactions and 9 genes.

reaction | equation | compartment | EC | gene rule | PMID
acyl-carrier protein synthase | apoprotein + CoA => acyl carrier protein + H+ + adenosine 3,5-bismonophosphate(4-) | cytosol | 2.7.8.7 | 563191.3.peg.1688 | -
2 dehydropantoate 2 reductase | 2-Dehydropantoate + H+ + NADPH <=> NADP+ + (R)-Pantoate | cytosol | - | 563191.3.peg.1924 or 563191.3.peg.2015 or 563191.3.peg.306 | -
pantothenate synthase | beta-alanine + ATP + (R)-Pantoate => AMP + H+ + (R)-Pantothenate + Diphosphate | cytosol | 6.3.2.1 | 563191.3.peg.131 | -
Pantothenate Kinase | ATP + (R)-Pantothenate => D-4-Phosphopantothenate + ADP + H+ | cytosol | 2.7.1.33 | 563191.3.peg.1666 | -
Phosphopantothenate-Cysteine Ligase | D-4-Phosphopantothenate + ATP + L-cysteine => N-((R)-4-Phosphopantothenoyl)-L-cysteine + AMP + H+ + Diphosphate | cytosol | 6.3.2, 6.3.2.5 | 563191.3.peg.2077 | -
Phosphopantothenoylcysteine Decarboxylase | N-((R)-4-Phosphopantothenoyl)-L-cysteine + H+ => CO2 + Pantetheine 4-phosphate | cytosol | 4.1.1.36 | 563191.3.peg.2077 | -
Phosphopantetheine Adenylyltransferase (Ec 2.7.7.3) | ATP + H+ + Pantetheine 4-phosphate => Dephospho-CoA + Diphosphate | cytosol | - | 563191.3.peg.1377 | -
Dephospho Coenzyme A Kinase | ATP + Dephospho-CoA => ADP + CoA + H+ | cytosol | 2.7.1.24 | 563191.3.peg.448 | -
(R)-4-Phosphopantothenate:L-Cysteine Ligase Ec:6.3.2.5 | D-4-Phosphopantothenate + CTP + L-cysteine => N-((R)-4-Phosphopantothenoyl)-L-cysteine + CMP + H+ + Diphosphate | cytosol | - | 563191.3.peg.2077 | -